One subsystem of Path2Models BMID000000140808, a genome-scale metabolic model of Rhodothermus marinus SG0.5JP17-172: 18 reactions and 25 genes.
The model assigns no subsystems; reactions are grouped by the KEGG pathway of their KEGG reaction, so a group may be only a fragment of its pathway. Arrows are two-way because the pipeline did not curate directions.

1. 4-imidazolone-5-propanoate amidohydrolase, EC 3.5.2.7
   H(+) + H2O + 4-Imidazolone-5-propanoate ⇌ H(+) + N-formimidoyl-L-glutamate(1-)  (intracellular)
   Genes: Rhom172_1196 or MetaCyc_GJAN_1227_MONOMER

2. N-Formimino-L-glutamate formiminohydrolase, EC 3.5.3.8
   H2O + N-formimidoyl-L-glutamate(1-) ⇌ formamide + L-glutamate  (intracellular)
   Genes: Rhom172_1195 or MetaCyc_GJAN_1226_MONOMER

3. 5-Amino-2-oxopentanoate:2-oxoglutarate aminotransferase, EC 2.6.1.9
   3-(imidazol-4-yl)-2-oxopropyl phosphate(2-) + L-glutamate ⇌ L-histidinol phosphate(1-) + 2-oxoglutarate  (intracellular)
   Genes: Rhom172_2216 or MetaCyc_GJAN_2259_MONOMER

4. R00270
   H(+) + H2O + 4-oxoglutaramate ⇌ H(+) + NH4(+) + 2-oxoglutarate  (intracellular)

5. L-histidine ammonia-lyase (urocanate-forming), EC 4.3.1.3
   NH4(+) + trans-urocanate ⇌ L-histidine zwitterion  (intracellular)
   Genes: Rhom172_1197 or MetaCyc_GJAN_1228_MONOMER

6. L-histidinal:NAD+ oxidoreductase, EC 1.1.1.23
   H2O + L-histidinal + NAD(+) ⇌ 2 H(+) + NADH(2-) + L-histidine zwitterion  (intracellular)
   Genes: Rhom172_2217 or MetaCyc_GJAN_2260_MONOMER

7. L-Histidinol:NAD+ oxidoreductase, EC 1.1.1.23
   H(+) + NADH(2-) + L-histidinal ⇌ L-histidinol(1+) + NAD(+)  (intracellular)
   Genes: Rhom172_2217 or MetaCyc_GJAN_2260_MONOMER

8. L-Histidinol-phosphate phosphohydrolase, EC 3.1.3.15
   L-histidinol(1+) + phosphate ⇌ L-histidinol phosphate(1-) + H2O  (intracellular)
   Genes: MetaCyc_GJAN_1252_MONOMER

9. Imidazole acetaldehyde:NAD+ oxidoreductase, EC 1.2.1.3
   2 H(+) + NADH(2-) + imidazole-4-acetate ⇌ imidazole-4-acetaldehyde + H2O + NAD(+)  (intracellular)
   Genes: MetaCyc_GJAN_1267_MONOMER

10. R04558, EC 2.4.2.-, 4.1.3.-
   H(+) + D-erythro-1-(imidazol-4-yl)glycerol 3-phosphate(2-) + 5-amino-1-(5-phospho-D-ribosyl)imidazole-4-carboxamide(2-) + L-glutamate ⇌ 5-[(5-phospho-1-deoxy-D-ribulos-1-ylimino)methylamino]-1-(5-phospho-D-ribosyl)imidazole-4-carboxamide + L-glutamine zwitterion  (intracellular)
   Genes: Rhom172_1217 or Rhom172_1219 or MetaCyc_GJAN_1250_MONOMER

11. N-(5'-Phospho-D-ribosylformimino)-5-amino-1- (5''-phospho-D-ribosyl)-4-imidazolecarboxamide ketol-isomerase, EC 5.3.1.16
   1-(5-phospho-D-ribosyl)-5-[(5-phospho-D-ribosylamino)methylideneamino]imidazole-4-carboxamide(4-) ⇌ 5-[(5-phospho-1-deoxy-D-ribulos-1-ylimino)methylamino]-1-(5-phospho-D-ribosyl)imidazole-4-carboxamide  (intracellular)
   Genes: Rhom172_1218 or MetaCyc_GJAN_1248_MONOMER or MetaCyc_GJAN_1249_MONOMER

12. 5-Formiminotetrahydrofolate:L-glutamate N-formiminotransferase, EC 2.1.2.5, 4.3.1.4
   L-glutamate + 5-formimidoyltetrahydrofolate(2-) ⇌ N-formimidoyl-L-glutamate(1-) + (6S)-5,6,7,8-tetrahydrofolate  (intracellular)
   Genes: Rhom172_1195

13. 4,5-Dihydro-4-oxo-5-imidazolepropanoate hydro-lyase, EC 4.2.1.49
   H(+) + 4-Imidazolone-5-propanoate ⇌ H(+) + H2O + trans-urocanate  (intracellular)
   Genes: Rhom172_1198 or MetaCyc_GJAN_1229_MONOMER

14. 1-(5-phospho-D-ribosyl)-ATP:diphosphate phospho-alpha-D-ribosyl-transferase, EC 2.4.2.17
   ATP + 5-phosphoribosyl diphosphate ⇌ diphosphate(3-) + 1-(5-phospho-D-ribosyl)-ATP  (intracellular)
   Genes: Rhom172_1823 or MetaCyc_GJAN_1862_MONOMER

15. Phosphoribosyl-ATP pyrophosphohydrolase, EC 3.6.1.31
   H(+) + diphosphate(3-) + 1-(5-phosphoribosyl)-5'-AMP ⇌ 1-(5-phospho-D-ribosyl)-ATP + H2O  (intracellular)
   Genes: MetaCyc_GJAN_2113_MONOMER

16. D-erythro-1-(Imidazol-4-yl)glycerol 3-phosphate hydro-lyase, EC 4.2.1.19
   3-(imidazol-4-yl)-2-oxopropyl phosphate(2-) + H2O ⇌ D-erythro-1-(imidazol-4-yl)glycerol 3-phosphate(2-)  (intracellular)
   Genes: Rhom172_1221 or MetaCyc_GJAN_1252_MONOMER

17. 1-(5-phospho-D-ribosyl)-AMP 1,6-hydrolase, EC 3.5.4.19
   1-(5-phospho-D-ribosyl)-5-[(5-phospho-D-ribosylamino)methylideneamino]imidazole-4-carboxamide(4-) ⇌ 1-(5-phosphoribosyl)-5'-AMP + H2O  (intracellular)
   Genes: Rhom172_2071 or MetaCyc_GJAN_2113_MONOMER

18. R04282
   H(+) + H2O + 4-Imidazolone-5-propanoate ⇌ H(+) + formyl-isoglutamine  (intracellular)

Genes: Rhom172_1195, MetaCyc_GJAN_1226_MONOMER, Rhom172_1196, MetaCyc_GJAN_1227_MONOMER, Rhom172_1198, MetaCyc_GJAN_1229_MONOMER, Rhom172_1197, MetaCyc_GJAN_1228_MONOMER, Rhom172_1823, MetaCyc_GJAN_1862_MONOMER, Rhom172_2217, MetaCyc_GJAN_2260_MONOMER, Rhom172_2216, MetaCyc_GJAN_2259_MONOMER, Rhom172_1221, MetaCyc_GJAN_1252_MONOMER, Rhom172_1218, MetaCyc_GJAN_1248_MONOMER, MetaCyc_GJAN_1249_MONOMER, Rhom172_2071, MetaCyc_GJAN_2113_MONOMER, Rhom172_1217, Rhom172_1219, MetaCyc_GJAN_1250_MONOMER, MetaCyc_GJAN_1267_MONOMER

Subsystem: Histidine metabolism